One subsystem of GCF_902374605.1 (pascalaldo/bigg_models_data), a genome-scale metabolic model of an organism or community that the file does not name: 4 reactions.
The model file names no subsystems; reactions are grouped by the subsystem or pathway that their identifiers have in BiGG, VMH, KEGG or MetaCyc, so a group may be only a fragment of its pathway.

1. R 3 Hydroxyacid Acyl CoA Synthetase  C101
   3 Hydroxy 4Z decenic acid + ATP + CoA → 3 Hydroxy 4Z decenoyl CoA + AMP + Diphosphate  (cytosol)

2. 3 hydroxyacyl Coa dehydratase   R  3 hydroxy  4Z  decenyl CoA
   3 Hydroxy 4Z decenoyl CoA ⇌ 2 trans 4 cis decadienoyl CoA + H2O  (cytosol)

3. R  Hydroxyacyl CoANADP oxidoreductase
   3-Oxododecanoyl-CoA + H+ + NADPH ⇌ (R)-3-Hydroxydodecanoyl-CoA + NADP+  (cytosol)

4. R hydroxy acyl CoA thioesterase  C120
   (R)-3-Hydroxydodecanoyl-CoA + H2O → 3 Hydroxydodecanoic acid + CoA + H+  (cytosol)

Subsystem: PHAs Metabolism